AGORA2 Bacillus atrophaeus ATCC 49822 1: Methionine and cysteine metabolism
Organism: Bacillus atrophaeus ATCC 49822 1
31 reactions and 36 genes.

1. 2-Hydroxy-3-keto-5-methylthiopentenyl-1-phosphate isomerase, EC 5.3.2.5
   2-Hydroxy-3-keto-5-methylthiopentenyl-1-phosphate → 2,3-diketo-5-methylthio-1-phosphopentane  (cytosol)
   Genes: g.3133.peg.1255

2. Acireductone Synthase (Homo Sapiens)
   2,3-diketo-5-methylthio-1-phosphopentane + H2O → 1,2-Dihydroxy-5-(Methylthio)Pent-1-En-3-One + H+ + phosphate  (cytosol)
   Genes: g.3133.peg.1376

3. Acireductone Dixoygenase 1 (Homo Sapiens)
   1,2-Dihydroxy-5-(Methylthio)Pent-1-En-3-One + O2 → 2-keto-4-methylthiobutyrate + Formate + H+  (cytosol)
   Genes: g.3133.peg.1642

4. 2-keto-4-methylthiobutyrate transamination, EC 2.6.1.5, 2.6.1.57
   2-keto-4-methylthiobutyrate + L-glutamate → 2-Oxoglutarate + L-methionine  (cytosol)
   Genes: g.3133.peg.1733

5. Methionine Adenosyltransferase, EC 2.5.1.6
   ATP + H2O + L-methionine → S-Adenosyl-L-methionine + phosphate + Diphosphate  (cytosol)
   Genes: g.3133.peg.3982

6. Methyltransferase, EC 2.1.1.-
   5 Methyltetrahydropteroyltri L glutamate + S-Adenosyl-L-homocysteine + H+ ⇌ S-Adenosyl-L-methionine + Tetrahydropteroyltri L glutamate  (cytosol)
   Genes: g.3133.peg.1847

7. S-Adenosyl-L-methionine DNA cytosine-5--methyltransferase
   S-Adenosyl-L-methionine + DNA cytosine → S-Adenosyl-L-homocysteine + DNA 5-methylcytosine + H+  (cytosol)
   Genes: g.3133.peg.749

8. S-adenosylhomocysteine nucleosidase reversible, EC 3.2.2.9
   S-Adenosyl-L-homocysteine + H2O ⇌ Adenine + S-Ribosyl-L-homocysteine  (cytosol)
   Genes: g.3133.peg.922 and g.3133.peg.922

9. S-ribosylhomocysteine cleavage enzyme, EC 4.4.1.21
   S-Ribosyl-L-homocysteine → 4,5-dihydroxy-2,3-pentanedione + L-homocysteine  (cytosol)
   Genes: g.3133.peg.2985

10. O-Acetyl-L-homoserine acetate-lyase, EC 2.5.1.49
   O-Acetyl-L-homoserine + Reduced thioredoxin + thiosulfate(2-) ⇌ Acetate + H+ + L-homocysteine + Sulfite + Oxidized thioredoxin  (cytosol)
   Genes: 743710.3.peg.2221

11. cysteine synthase (Thiosulfate), EC 2.5.1.47
   O-Acetyl-L-serine + Reduced thioredoxin + thiosulfate(2-) ⇌ Acetate + L-cysteine + H+ + Sulfite + Oxidized thioredoxin  (cytosol)
   Genes: 743710.3.peg.3768 or 743710.3.peg.4160

12. Cysteine Desulfhydrase, EC 4.4.1.1
   L-cysteine + H2O → Hydrogen sulfide + Ammonium + Pyruvate  (cytosol)
   Genes: g.3133.peg.310 or g.3133.peg.1356

13. cysteine synthase, EC 2.5.1.47
   O-Acetyl-L-serine + Hydrogen sulfide → Acetate + L-cysteine + H+  (cytosol)
   Genes: 743710.3.1550_8.peg or 743710.3.3768_5.peg or 743710.3.4160_5.peg

14. O-Acetyl-L-homoserine succinate-lyase (adding cysteine), EC 2.5.1.48
   O-Acetyl-L-homoserine + L-cysteine → Acetate + L-cystathionine + H+  (cytosol)
   Genes: 743710.3.2221.peg

15. Cystathionine G-Lyase, EC 4.4.1.1
   L-cystathionine + H2O → 2-Oxobutanoate + L-cysteine + Ammonium  (cytosol)
   Genes: g.3133.peg.310

16. O-succinylhomoserine lyase reversible, EC 4.2.99.9
   L-cysteine + O-Succinyl-L-homoserine ⇌ L-cystathionine + H+ + Succinate  (cytosol)
   Genes: 743710.3.peg.2221

17. cystathionine b-lyase, EC 4.4.1.8
   L-cystathionine + H2O → L-homocysteine + Ammonium + Pyruvate  (cytosol)
   Genes: 743710.3.2222_18.peg

18. Cystathionine Beta-Synthase, EC 4.2.1.22
   L-homocysteine + L-serine → L-cystathionine + H2O  (cytosol)
   Genes: 743710.3.1550_8.peg or 743710.3.3768_5.peg or 743710.3.4160_5.peg

19. homocysteine S-methyltransferase, EC 2.1.1.10
   S-Adenosyl-L-methionine + L-homocysteine → S-Adenosyl-L-homocysteine + H+ + L-methionine  (cytosol)
   Genes: 743710.3.2957.peg

20. L-methionine-S-oxide reductase, reversible, EC 1.8.4.13, 1.8.4.14
   L-Methionine Sulfoxide + Reduced thioredoxin ⇌ H2O + L-methionine + Oxidized thioredoxin  (cytosol)
   Genes: g.3133.peg.1064

21. Homocysteine Methyltransferase, EC 2.1.1.10
   L-homocysteine + S-Methyl-L-methionine → H+ + 2 L-methionine  (cytosol)
   Genes: g.3133.peg.2967

22. 5 methyltetrahydropteroyltriglutamate homocysteine S methyltransferase, EC 2.1.1.14
   5 Methyltetrahydropteroyltri L glutamate + L-homocysteine → L-methionine + Tetrahydropteroyltri L glutamate  (cytosol)
   Genes: 743710.3.1153_20.peg or 743710.3.1154_20.peg or 743710.3.2361_18.peg

23. O-succinylhomoserine lyase (H2S), irreversible, EC 4.2.99.9
   Hydrogen sulfide + O-Succinyl-L-homoserine → H+ + L-homocysteine + Succinate  (cytosol)
   Genes: 743710.3.peg.2221

24. homoserine O-trans-acetylase, EC 2.3.1.31
   Acetyl-CoA + L-homoserine ⇌ O-Acetyl-L-homoserine + CoA  (cytosol)
   Genes: 743710.3.587.peg

25. homoserine O-succinyltransferase, EC 2.3.1.46
   L-homoserine + Succinyl-CoA → CoA + O-Succinyl-L-homoserine  (cytosol)
   Genes: 743710.3.2196.peg

26. O-succinylhomoserine lyase (elimination)
   H2O + O-Succinyl-L-homoserine → 2-Oxobutanoate + H+ + Ammonium + Succinate  (cytosol)
   Genes: g.3133.peg.1261

27. 3-Mercaptolactate:NAD+ Oxidoreductase, EC 1.1.1.27
   3-Mercaptolactate + NAD+ ⇌ H+ + 3-mercaptopyruvate + NADH  (cytosol)
   Genes: g.3133.peg.2193

28. 3-Mercaptopyruvate Sulfurtransferase, EC 2.8.1.2
   hydrogen cyanide + 3-mercaptopyruvate → H+ + Pyruvate + thiocyanate  (cytosol)
   Genes: g.3133.peg.3278

29. RE3009C
   Phosphoadenosine phosphosulfate + Reduced thioredoxin → 2 H+ + adenosine 3,5-bismonophosphate(4-) + Sulfite + Oxidized thioredoxin  (cytosol)
   Genes: (g.3133.peg.2425 or g.3133.peg.1890) and (g.3133.peg.1890 or g.3133.peg.2425)

30. Serine acetyltransferase (EC 2.3.1.30)
   Acetyl-CoA + L-serine → O-Acetyl-L-serine + CoA  (cytosol)
   Genes: 743710.3.12_1.peg or 743710.3.2475_3.peg

31. L-Serine Ammonia-Lyase Ec:4.3.1.17
   L-serine → Ammonium + Pyruvate  (cytosol)
   Genes: g.3133.peg.1593 and g.3133.peg.1747

Genes: g.3133.peg.1847, g.3133.peg.922, 743710.3.peg.2221, g.3133.peg.749, g.3133.peg.310, g.3133.peg.1356, 743710.3.1550_8.peg, 743710.3.3768_5.peg, 743710.3.4160_5.peg, 743710.3.peg.3768, 743710.3.peg.4160, 743710.3.2222_18.peg, g.3133.peg.1642, g.3133.peg.1376, 743710.3.2957.peg, g.3133.peg.2967, g.3133.peg.1255, 743710.3.587.peg, 743710.3.2196.peg, g.3133.peg.2193, g.3133.peg.3278, g.3133.peg.3982, 743710.3.2221.peg, g.3133.peg.1064, 743710.3.1153_20.peg, 743710.3.1154_20.peg, 743710.3.2361_18.peg, g.3133.peg.2425, g.3133.peg.1890, g.3133.peg.2985, 743710.3.12_1.peg, 743710.3.2475_3.peg, g.3133.peg.1261, g.3133.peg.1733, g.3133.peg.1593, g.3133.peg.1747